Carbon metabolism - Pectobacterium versatile
KEGG pathway pvz01200
Organism: Pectobacterium versatile (Prokaryotes > Bacteria > Enterobacteria > Pectobacterium)
The steps and any description are KEGG's general ones. This genome's genes are matched to them by orthology.
Class: Pathway map

Carbon metabolism is the most basic aspect of life. This map presents an overall view of central carbon metabolism, where the number of carbons is shown for each compound denoted by a circle, excluding a cofactor (CoA, CoM, THF, or THMPT) that is replaced by an asterisk. The map contains carbon utilization pathways of glycolysis (map00010), pentose phosphate pathway (map00030), and citrate cycle (map00020), and six known carbon fixation pathways (map00710 and map00720) as well as some pathways of methane metabolism (map00680). The six carbon fixation pathways are: (1) reductive pentose phosphate cycle (Calvin cycle) in plants and cyanobacteria that perform oxygenic photosynthesis, (2) reductive citrate cycle in photosynthetic green sulfur bacteria and some chemolithoautotrophs, (3) 3-hydroxypropionate bi-cycle in photosynthetic green nonsulfur bacteria, two variants of 4-hydroxybutyrate pathways in Crenarchaeota called (4) hydroxypropionate-hydroxybutyrate cycle and (5) dicarboxylate-hydroxybutyrate cycle, and (6) reductive acetyl-CoA pathway in methanogenic bacteria.

Pentose phosphate pathway (Pentose phosphate cycle) (module M00004, complete in this genome):
(1) beta-D-Glucose 6-phosphate => D-Glucono-1,5-lactone 6-phosphate. beta-D-Glucose 6-phosphate + NADP+ <=> D-Glucono-1,5-lactone 6-phosphate + NADPH + H+ (R02736, EC 1.1.1.363, 1.1.1.49). Catalysed by glucose-6-phosphate 1-dehydrogenase: zwf (OA04_24290). Alternatively: beta-D-Glucose 6-phosphate + NAD+ <=> D-Glucono-1,5-lactone 6-phosphate + NADH + H+ (R10907, EC 1.1.1.363). Catalysed by glucose-6-phosphate 1-dehydrogenase: zwf.
(2) D-Glucono-1,5-lactone 6-phosphate => 6-Phospho-D-gluconate. D-Glucono-1,5-lactone 6-phosphate + H2O <=> 6-Phospho-D-gluconate (R02035, EC 3.1.1.31). Catalysed by 6-phosphogluconolactonase: pgl (OA04_14850), OA04_35880.
(3) 6-Phospho-D-gluconate => D-Ribulose 5-phosphate. 6-Phospho-D-gluconate + NADP+ <=> D-Ribulose 5-phosphate + CO2 + NADPH + H+ (R01528, EC 1.1.1.44). Catalysed by 6-phosphogluconate dehydrogenase: gnd (OA04_15200). Alternatively: 6-Phospho-D-gluconate + NAD+ <=> D-Ribulose 5-phosphate + CO2 + NADH + H+ (R10221, EC 1.1.1.343). Catalysed by 6-phosphogluconate dehydrogenase: gnd.
(4) D-Ribulose 5-phosphate <=> D-Xylulose 5-phosphate (R01529, EC 5.1.3.1). Catalysed by ribulose-phosphate 3-epimerase: rpe (OA04_41400).
(5) From the product of step 3: D-Ribulose 5-phosphate <=> D-Ribose 5-phosphate. D-Ribose 5-phosphate <=> D-Ribulose 5-phosphate (R01056, EC 5.3.1.6). Catalysed by ribose 5-phosphate isomerase A: rpiA (OA04_39520); ribose 5-phosphate isomerase B: rpiB (OA04_08660).
(6) D-Ribose 5-phosphate + D-Xylulose 5-phosphate <=> Sedoheptulose 7-phosphate + D-Glyceraldehyde 3-phosphate. Sedoheptulose 7-phosphate + D-Glyceraldehyde 3-phosphate <=> D-Ribose 5-phosphate + D-Xylulose 5-phosphate (R01641, EC 2.2.1.1). Catalysed by transketolase: tktB (OA04_08640), OA04_18940, OA04_18950, tktA (OA04_39610).
(7) Sedoheptulose 7-phosphate + D-Glyceraldehyde 3-phosphate <=> D-Erythrose 4-phosphate + D-Fructose 6-phosphate (R08575, EC 2.2.1.2). Catalysed by transaldolase: talA (OA04_08650), talB (OA04_39330).
(8) D-Erythrose 4-phosphate + D-Xylulose 5-phosphate <=> D-Fructose 6-phosphate + D-Glyceraldehyde 3-phosphate. D-Fructose 6-phosphate + D-Glyceraldehyde 3-phosphate <=> D-Erythrose 4-phosphate + D-Xylulose 5-phosphate (R01067, EC 2.2.1.1). Catalysed by transketolase: tktB, OA04_18940, OA04_18950, tktA.
(9) D-Fructose 6-phosphate <=> alpha-D-Glucose 6-phosphate. alpha-D-Glucose 6-phosphate <=> D-Fructose 6-phosphate (R13199, EC 5.3.1.9). Catalysed by glucose-6-phosphate isomerase: pgi (OA04_40230).
(10) alpha-D-Glucose 6-phosphate <=> beta-D-Glucose 6-phosphate (R02739, EC 5.3.1.9). Catalysed by glucose-6-phosphate isomerase: pgi.

Glycolysis (Embden-Meyerhof pathway), glucose => pyruvate (module M00001, complete in this genome):
(1) alpha-D-Glucose => alpha-D-Glucose 6-phosphate. ATP + alpha-D-Glucose <=> ADP + alpha-D-Glucose 6-phosphate (R01786, EC 2.7.1.2). Catalysed by glucokinase: glk (OA04_14820).
(2) alpha-D-Glucose 6-phosphate <=> D-Fructose 6-phosphate. Reaction R13199 (pgi), as in step 9 of module M00004.
(3) D-Fructose 6-phosphate => D-Fructose 1,6-bisphosphate. ATP + D-Fructose 6-phosphate <=> ADP + D-Fructose 1,6-bisphosphate (R00756, EC 2.7.1.11). Catalysed by 6-phosphofructokinase 1: OA04_23060, pfkA (OA04_43760).
(4) D-Fructose 1,6-bisphosphate <=> Glycerone phosphate + D-Glyceraldehyde 3-phosphate (R01068, EC 4.1.2.13). Catalysed by fructose-bisphosphate aldolase, class II: fbaA (OA04_39580).
(5) Glycerone phosphate <=> D-Glyceraldehyde 3-phosphate. D-Glyceraldehyde 3-phosphate <=> Glycerone phosphate (R01015, EC 5.3.1.1). Catalysed by triosephosphate isomerase (TIM): tpiA_2 (OA04_08700), tpiA_1 (OA04_43610).
(6) D-Glyceraldehyde 3-phosphate <=> 3-Phospho-D-glyceroyl phosphate. D-Glyceraldehyde 3-phosphate + Orthophosphate + NAD+ <=> 3-Phospho-D-glyceroyl phosphate + NADH + H+ (R01061, EC 1.2.1.12). Catalysed by glyceraldehyde 3-phosphate dehydrogenase (phosphorylating): gapA (OA04_22950).
(7) 3-Phospho-D-glyceroyl phosphate <=> 3-Phospho-D-glycerate. ATP + 3-Phospho-D-glycerate <=> ADP + 3-Phospho-D-glyceroyl phosphate (R01512, EC 2.7.2.3). Catalysed by phosphoglycerate kinase: pgk (OA04_39590).
(8) 3-Phospho-D-glycerate <=> 2-Phospho-D-glycerate. 2-Phospho-D-glycerate <=> 3-Phospho-D-glycerate (R01518, EC 5.4.2.11). Catalysed by 2,3-bisphosphoglycerate-dependent phosphoglycerate mutase: gpmA (OA04_14620); 2,3-bisphosphoglycerate-dependent phosphoglycerate mutase: gpmB (OA04_39430).
(9) 2-Phospho-D-glycerate <=> Phosphoenolpyruvate. 2-Phospho-D-glycerate <=> Phosphoenolpyruvate + H2O (R00658, EC 4.2.1.11). Catalysed by enolase 1/2/3: eno (OA04_36540).
(10) Phosphoenolpyruvate => Pyruvate. ATP + Pyruvate <=> ADP + Phosphoenolpyruvate (R00200, EC 2.7.1.40). Catalysed by pyruvate kinase: pykF (OA04_18070), pykA (OA04_24310).

Citrate cycle (TCA cycle, Krebs cycle) (module M00009, complete in this genome):
(1) Acetyl-CoA + Oxaloacetate <=> Citrate. Citrate + CoA <=> Acetyl-CoA + H2O + Oxaloacetate (R00351, EC 2.3.3.1). Catalysed by citrate synthase: gltA (OA04_14330), cisY (OA04_41760).
(2) Citrate => Isocitrate. Citrate <=> cis-Aconitate + H2O (R01325, EC 4.2.1.3). Catalysed by aconitate hydratase 2 / 2-methylisocitrate dehydratase: acnB (OA04_38210); aconitate hydratase A / 2-methylisocitrate dehydratase: acnA (OA04_18840). Then: Isocitrate <=> cis-Aconitate + H2O (R01900, EC 4.2.1.3). Catalysed by aconitate hydratase 2 / 2-methylisocitrate dehydratase: acnB; aconitate hydratase A / 2-methylisocitrate dehydratase: acnA. Alternatively: Citrate <=> Isocitrate (R01324, EC 4.2.1.3). Catalysed by aconitate hydratase 2 / 2-methylisocitrate dehydratase: acnB; aconitate hydratase A / 2-methylisocitrate dehydratase: acnA.
(3) Isocitrate => 2-Oxoglutarate. Isocitrate + NADP+ <=> Oxalosuccinate + NADPH + H+ (R01899, EC 1.1.1.42). Catalysed by isocitrate dehydrogenase: icdA (OA04_23900). Then: Oxalosuccinate <=> 2-Oxoglutarate + CO2 (R00268, EC 1.1.1.42). Catalysed by isocitrate dehydrogenase: icdA. Alternatively: Isocitrate + NADP+ <=> 2-Oxoglutarate + CO2 + NADPH + H+ (R00267, EC 1.1.1.42). Catalysed by isocitrate dehydrogenase: icdA.
(4) 2-Oxoglutarate + Enzyme N6-(lipoyl)lysine => [Dihydrolipoyllysine-residue succinyltransferase] S-succinyldihydrolipoyllysine. 2-Oxoglutarate + Thiamin diphosphate <=> 3-Carboxy-1-hydroxypropyl-ThPP + CO2 (R00621, EC 1.2.4.2). Catalysed by 2-oxoglutarate dehydrogenase E1 component: sucA (OA04_14380). Then: 3-Carboxy-1-hydroxypropyl-ThPP + Enzyme N6-(lipoyl)lysine <=> [Dihydrolipoyllysine-residue succinyltransferase] S-succinyldihydrolipoyllysine + Thiamin diphosphate (R03316, EC 1.2.4.2). Catalysed by 2-oxoglutarate dehydrogenase E1 component: sucA. Alternatively: 2-Oxoglutarate + Enzyme N6-(lipoyl)lysine <=> [Dihydrolipoyllysine-residue succinyltransferase] S-succinyldihydrolipoyllysine + CO2 (R01700, EC 1.2.4.2). Catalysed by 2-oxoglutarate dehydrogenase E1 component: sucA.
(5) [Dihydrolipoyllysine-residue succinyltransferase] S-succinyldihydrolipoyllysine => Succinyl-CoA + Enzyme N6-(dihydrolipoyl)lysine. Succinyl-CoA + Enzyme N6-(dihydrolipoyl)lysine <=> CoA + [Dihydrolipoyllysine-residue succinyltransferase] S-succinyldihydrolipoyllysine (R02570, EC 2.3.1.61). Catalysed by 2-oxoglutarate dehydrogenase E2 component (dihydrolipoamide succinyltransferase): sucB (OA04_14390).
(6) Enzyme N6-(dihydrolipoyl)lysine => Enzyme N6-(lipoyl)lysine. Enzyme N6-(dihydrolipoyl)lysine + NAD+ <=> Enzyme N6-(lipoyl)lysine + NADH + H+ (R07618, EC 1.8.1.4). Catalysed by dihydrolipoyl dehydrogenase: lpdA (OA04_38300).
(7) Succinyl-CoA <=> Succinate. ATP + Succinate + CoA <=> ADP + Orthophosphate + Succinyl-CoA (R00405, EC 6.2.1.5). Catalysed by succinyl-CoA synthetase alpha subunit: sucD (OA04_14410); succinyl-CoA synthetase beta subunit: sucC (OA04_14400).
(8) Succinate <=> Fumarate. Quinone + Succinate <=> Hydroquinone + Fumarate (R02164, EC 1.3.5.1). Catalysed by succinate dehydrogenase flavoprotein subunit: sdhA (OA04_14360); succinate dehydrogenase iron-sulfur subunit: sdhB (OA04_14370); succinate dehydrogenase cytochrome b subunit: sdhC (OA04_14340); succinate dehydrogenase membrane anchor subunit: sdhD (OA04_14350); succinate dehydrogenase flavoprotein subunit: frdA (OA04_40130); succinate dehydrogenase iron-sulfur subunit: frdB (OA04_40140); succinate dehydrogenase subunit C: frdC (OA04_40150); succinate dehydrogenase subunit D: frdD (OA04_40160).
(9) Fumarate <=> (S)-Malate. (S)-Malate <=> Fumarate + H2O (R01082, EC 4.2.1.2). Catalysed by fumarate hydratase, class I: fumA (OA04_09070); fumarate hydratase, class II: fumC (OA04_22190).
(10) (S)-Malate => Oxaloacetate. (S)-Malate + NAD+ <=> Oxaloacetate + NADH + H+ (R00342, EC 1.1.1.37). Catalysed by malate dehydrogenase: mdh (OA04_06480). Alternatively: (S)-Malate + Quinone <=> Oxaloacetate + Hydroquinone (R00361, EC 1.1.5.4). Catalysed by malate dehydrogenase (quinone): mqo (OA04_30750).

Glyoxylate cycle (module M00012, complete in this genome):
(1) Acetyl-CoA + Oxaloacetate <=> Citrate. Reaction R00351 (gltA, cisY), as in step 1 of module M00009.
(2) Citrate => cis-Aconitate. Reaction R01325 (acnB, acnA), as in step 2 of module M00009.
(3) cis-Aconitate => Isocitrate. Reaction R01900 (acnB, acnA), as in step 2 of module M00009.
(4) Isocitrate => Glyoxylate. Isocitrate <=> Succinate + Glyoxylate (R00479, EC 4.1.3.1). Catalysed by isocitrate/methylisocitrate lyase: aceA (OA04_40360).
(5) Acetyl-CoA + Glyoxylate <=> (S)-Malate. (S)-Malate + CoA <=> Acetyl-CoA + H2O + Glyoxylate (R00472, EC 2.3.3.9). Catalysed by malate synthase: aceB (OA04_40370).
(6) (S)-Malate <=> Oxaloacetate. Reaction R00342 (mdh), as in step 10 of module M00009.

Glycine cleavage system (module M00621, complete in this genome):
(1) Glycine + Lipoylprotein <=> [Protein]-S8-aminomethyldihydrolipoyllysine + CO2 (R03425, EC 1.4.4.2). Catalysed by glycine cleavage system P protein (glycine dehydrogenase): gcvP (OA04_07240).
(2) [Protein]-S8-aminomethyldihydrolipoyllysine + Tetrahydrofolate <=> Dihydrolipoylprotein + 5,10-Methylenetetrahydrofolate + Ammonia (R04125, EC 2.1.2.10). Catalysed by glycine cleavage system T protein (aminomethyltransferase): gcvT (OA04_07220).
(3) Dihydrolipoylprotein => Lipoylprotein. Dihydrolipoylprotein + NAD+ <=> Lipoylprotein + NADH + H+ (R03815, EC 1.8.1.4). Catalysed by dihydrolipoyl dehydrogenase: lpdA.
(4) From the substrate of step 2: Glycine + Tetrahydrofolate => Ammonia + 5,10-Methylenetetrahydrofolate. Glycine + Tetrahydrofolate + NAD+ <=> 5,10-Methylenetetrahydrofolate + Ammonia + CO2 + NADH + H+ (R01221, EC 1.4.1.27). Catalysed by glycine cleavage system P protein (glycine dehydrogenase): gcvP; dihydrolipoyl dehydrogenase: lpdA; glycine cleavage system T protein (aminomethyltransferase): gcvT; glycine cleavage system H protein: gcvH (OA04_07230).

Serine biosynthesis, glycerate-3P => serine (module M00020, complete in this genome):
(1) 3-Phospho-D-glycerate => 3-Phosphonooxypyruvate. 3-Phospho-D-glycerate + NAD+ <=> 3-Phosphonooxypyruvate + NADH + H+ (R01513, EC 1.1.1.95). Catalysed by D-3-phosphoglycerate dehydrogenase / 2-oxoglutarate reductase: OA04_29690, serA (OA04_39510).
(2) 3-Phosphonooxypyruvate => O-Phospho-L-serine. O-Phospho-L-serine + 2-Oxoglutarate <=> 3-Phosphonooxypyruvate + L-Glutamate (R04173, EC 2.6.1.52). Catalysed by phosphoserine aminotransferase: serC (OA04_25430).
(3) O-Phospho-L-serine => L-Serine. O-Phospho-L-serine + H2O <=> L-Serine + Orthophosphate (R00582, EC 3.1.3.3). Catalysed by phosphoserine phosphatase: serB (OA04_05470).

Pyruvate oxidation, pyruvate => acetyl-CoA (module M00307, complete in this genome):
(1) Pyruvate + Thiamin diphosphate => 2-(alpha-Hydroxyethyl)thiamine diphosphate. Pyruvate + Thiamin diphosphate <=> 2-(alpha-Hydroxyethyl)thiamine diphosphate + CO2 (R00014, EC 1.2.4.1). Catalysed by pyruvate dehydrogenase E1 component: aceE (OA04_38320).
(2) 2-(alpha-Hydroxyethyl)thiamine diphosphate + Enzyme N6-(lipoyl)lysine <=> [Dihydrolipoyllysine-residue acetyltransferase] S-acetyldihydrolipoyllysine + Thiamin diphosphate (R03270, EC 1.2.4.1). Catalysed by pyruvate dehydrogenase E1 component: aceE.
(3) [Dihydrolipoyllysine-residue acetyltransferase] S-acetyldihydrolipoyllysine => Acetyl-CoA + Enzyme N6-(dihydrolipoyl)lysine. Acetyl-CoA + Enzyme N6-(dihydrolipoyl)lysine <=> CoA + [Dihydrolipoyllysine-residue acetyltransferase] S-acetyldihydrolipoyllysine (R02569, EC 2.3.1.12). Catalysed by pyruvate dehydrogenase E2 component (dihydrolipoyllysine-residue acetyltransferase): aceF (OA04_38310).
  Alternative to steps 1-3: Pyruvate => Acetyl-CoA. Pyruvate + CoA + NAD+ <=> Acetyl-CoA + CO2 + NADH + H+ (R00209, EC 1.2.1.104). Catalysed by pyruvate dehydrogenase E1 component: aceE; dihydrolipoyl dehydrogenase: lpdA; pyruvate dehydrogenase E2 component (dihydrolipoyllysine-residue acetyltransferase): aceF. Alternatively: 2 Reduced ferredoxin + Acetyl-CoA + CO2 + 2 H+ <=> 2 Oxidized ferredoxin + Pyruvate + CoA (R01196, EC 1.2.7.1). Catalysed by pyruvate-ferredoxin/flavodoxin oxidoreductase: pfo (OA04_08130). Alternatively: Pyruvate + CoA + Oxidized flavodoxin <=> Acetyl-CoA + CO2 + Reduced flavodoxin (R10866, EC 1.2.8.1). Catalysed by pyruvate-ferredoxin/flavodoxin oxidoreductase: pfo.
(4) Enzyme N6-(dihydrolipoyl)lysine => Enzyme N6-(lipoyl)lysine. Reaction R07618 (lpdA), as in step 6 of module M00009.

Cysteine biosynthesis, serine => cysteine (module M00021, complete in this genome):
(1) L-Serine => O-Acetyl-L-serine. L-Serine + Acetyl-CoA <=> O-Acetyl-L-serine + CoA (R00586, EC 2.3.1.30). Catalysed by serine O-acetyltransferase: cysE (OA04_01920).
(2) O-Acetyl-L-serine + Hydrogen sulfide => L-Cysteine. O-Acetyl-L-serine + Hydrogen sulfide <=> L-Cysteine + Acetate (R00897, EC 2.5.1.47). Catalysed by cysteine synthase: cysK (OA04_08960).

Phosphate acetyltransferase-acetate kinase pathway, acetyl-CoA => acetate (module M00579, complete in this genome):
(1) Acetyl-CoA <=> Acetyl phosphate. Acetyl-CoA + Orthophosphate <=> CoA + Acetyl phosphate (R00230, EC 2.3.1.8). Catalysed by phosphate acetyltransferase: pta (OA04_30310).
(2) Acetyl phosphate <=> Acetate. ATP + Acetate <=> ADP + Acetyl phosphate (R00315, EC 2.7.2.1). Catalysed by acetate kinase: ackA (OA04_30300).

Reductive pentose phosphate cycle (Calvin cycle) (module M00165, partly present):
(1) CO2 + D-Ribulose 1,5-bisphosphate => 3-Phospho-D-glycerate. Reaction R00024. No gene is listed for this step.
(2) 3-Phospho-D-glycerate <=> 3-Phospho-D-glyceroyl phosphate. Reaction R01512 (pgk), as in step 7 of module M00001.
(3) 3-Phospho-D-glyceroyl phosphate <=> D-Glyceraldehyde 3-phosphate. Reaction R01061 (gapA), as in step 6 of module M00001.
(4) D-Glyceraldehyde 3-phosphate <=> Glycerone phosphate. Reaction R01015 (tpiA_2, tpiA_1), as in step 5 of module M00001.
(5) D-Glyceraldehyde 3-phosphate + Glycerone phosphate <=> D-Fructose 1,6-bisphosphate. Reaction R01068 (fbaA), as in step 4 of module M00001.
(6) D-Fructose 1,6-bisphosphate => D-Fructose 6-phosphate. D-Fructose 1,6-bisphosphate + H2O <=> D-Fructose 6-phosphate + Orthophosphate (R00762, EC 3.1.3.11). Catalysed by fructose-1,6-bisphosphatase II: glpX (OA04_43570); fructose-1,6-bisphosphatase I: fbp (OA04_39730).
(7) D-Fructose 6-phosphate + D-Glyceraldehyde 3-phosphate <=> D-Erythrose 4-phosphate + D-Xylulose 5-phosphate. Reaction R01067 (tktB, OA04_18940, OA04_18950, tktA), as in step 8 of module M00004.
(8) D-Erythrose 4-phosphate + Glycerone phosphate => Sedoheptulose 1,7-bisphosphate. Sedoheptulose 1,7-bisphosphate <=> Glycerone phosphate + D-Erythrose 4-phosphate (R01829, EC 4.1.2.13). Catalysed by fructose-bisphosphate aldolase, class II: fbaA.
(9) From the product of step 7: D-Erythrose 4-phosphate + D-Fructose 6-phosphate <=> Sedoheptulose 7-phosphate + D-Glyceraldehyde 3-phosphate. Reaction R08575 (talA, talB), as in step 7 of module M00004.
(10) From the product of step 8: Sedoheptulose 1,7-bisphosphate => Sedoheptulose 7-phosphate. Reaction R01845. No gene is listed for this step.
(11) Sedoheptulose 7-phosphate + D-Glyceraldehyde 3-phosphate <=> D-Ribose 5-phosphate + D-Xylulose 5-phosphate. Reaction R01641 (tktB, OA04_18940, OA04_18950, tktA), as in step 6 of module M00004.
(12) D-Ribose 5-phosphate <=> D-Ribulose 5-phosphate. Reaction R01056 (rpiA, rpiB), as in step 5 of module M00004.
(13) From the product of step 11: D-Xylulose 5-phosphate <=> D-Ribulose 5-phosphate. Reaction R01529 (rpe), as in step 4 of module M00004.
(14) D-Ribulose 5-phosphate => D-Ribulose 1,5-bisphosphate. ATP + D-Ribulose 5-phosphate <=> ADP + D-Ribulose 1,5-bisphosphate (R01523, EC 2.7.1.19). Catalysed by phosphoribulokinase: prkB (OA04_41140).

Reductive citrate cycle (Arnon-Buchanan cycle) (module M00173, partly present):
(1) Acetyl-CoA <=> Pyruvate. Reaction R01196 (pfo), as in the alternative to steps 1-3 of module M00307. Alternatively: Reaction R10866 (pfo), as in the alternative to steps 1-3 of module M00307.
(2) Pyruvate => Phosphoenolpyruvate. ATP + Pyruvate + H2O <=> AMP + Phosphoenolpyruvate + Orthophosphate (R00199, EC 2.7.9.2). Catalysed by pyruvate, water dikinase: ppsA (OA04_17920).
(3) Phosphoenolpyruvate => Oxaloacetate. Orthophosphate + Oxaloacetate <=> H2O + Phosphoenolpyruvate + CO2 (R00345, EC 4.1.1.31). Catalysed by phosphoenolpyruvate carboxylase: ppc (OA04_02020).
(4) Oxaloacetate <=> (S)-Malate. Reaction R00342 (mdh), as in step 10 of module M00009.
(5) (S)-Malate <=> Fumarate. Reaction R01082 (fumA, fumC), as in step 9 of module M00009.
(6) Fumarate <=> Succinate. Reaction R02164 (sdhA, sdhB, sdhC, sdhD, frdA, frdB, frdC, frdD), as in step 8 of module M00009.
(7) Succinate <=> Succinyl-CoA. Reaction R00405 (sucD, sucC), as in step 7 of module M00009.
(8) Succinyl-CoA <=> 2-Oxoglutarate. Reaction R01197. No gene is listed for this step.
(9) 2-Oxoglutarate <=> Isocitrate. Reaction R00267 (icdA), as in step 3 of module M00009.
(10) Isocitrate => cis-Aconitate. Reaction R01900 (acnB, acnA), as in step 2 of module M00009.
(11) cis-Aconitate => Citrate. Reaction R01325 (acnB, acnA), as in step 2 of module M00009.
(12) Citrate => (3S)-Citryl-CoA. Reaction R01322. No gene is listed for this step.
(13) (3S)-Citryl-CoA => Oxaloacetate + Acetyl-CoA. Reaction R00354. No gene is listed for this step.

Formaldehyde assimilation, serine pathway (module M00346, partly present):
(1) Glycine => L-Serine. 5,10-Methylenetetrahydrofolate + Glycine + H2O <=> Tetrahydrofolate + L-Serine (R00945, EC 2.1.2.1). Catalysed by glycine hydroxymethyltransferase: glyA_1 (OA04_33300), glyA_2 (OA04_41010).
(2) L-Serine => Hydroxypyruvate. Reaction R00588. No gene is listed for this step.
(3) Hydroxypyruvate => D-Glycerate. D-Glycerate + NAD+ <=> Hydroxypyruvate + NADH + H+ (R01388, EC 1.1.1.29). Catalysed by glycerate dehydrogenase: hprA (OA04_26180).
(4) D-Glycerate => 2-Phospho-D-glycerate. Reaction R08572. No gene is listed for this step.
(5) 2-Phospho-D-glycerate <=> Phosphoenolpyruvate. Reaction R00658 (eno), as in step 9 of module M00001.
(6) Phosphoenolpyruvate => Oxaloacetate. Reaction R00345 (ppc), as in step 3 of module M00173.
(7) Oxaloacetate <=> (S)-Malate. Reaction R00342 (mdh), as in step 10 of module M00009.
(8) (S)-Malate => L-Malyl-CoA. Reaction R01256. No gene is listed for this step.
(9) L-Malyl-CoA <=> Glyoxylate. Reaction R00473. No gene is listed for this step.
(10) Glyoxylate => Glycine. Reaction R00588. No gene is listed for this step.

Semi-phosphorylative Entner-Doudoroff pathway, gluconate => glycerate-3P (module M00308, partly present):
(1) D-Gluconic acid => 2-Dehydro-3-deoxy-D-gluconate. Reaction R01538. No gene is listed for this step.
(2) 2-Dehydro-3-deoxy-D-gluconate => 2-Dehydro-3-deoxy-6-phospho-D-gluconate. ATP + 2-Dehydro-3-deoxy-D-gluconate <=> ADP + 2-Dehydro-3-deoxy-6-phospho-D-gluconate (R01541, EC 2.7.1.45). Catalysed by 2-dehydro-3-deoxygluconokinase: kdgK (OA04_44430).
(3) 2-Dehydro-3-deoxy-6-phospho-D-gluconate <=> D-Glyceraldehyde 3-phosphate + Pyruvate (R05605, EC 4.1.2.14). Catalysed by 2-dehydro-3-deoxyphosphogluconate aldolase / (4S)-4-hydroxy-2-oxoglutarate aldolase: eda (OA04_24280).
(4) D-Glyceraldehyde 3-phosphate <=> 3-Phospho-D-glyceroyl phosphate. Reaction R01061 (gapA), as in step 6 of module M00001.
(5) 3-Phospho-D-glyceroyl phosphate <=> 3-Phospho-D-glycerate. Reaction R01512 (pgk), as in step 7 of module M00001.

Further reactions:
  Acetyl-CoA => Malonyl-CoA. ATP + Acetyl-CoA + HCO3- <=> ADP + Orthophosphate + Malonyl-CoA (R00742, EC 6.4.1.2). Catalysed by acetyl-CoA carboxylase, biotin carboxylase subunit: accC (OA04_02960); acetyl-CoA carboxylase carboxyl transferase subunit alpha: accA (OA04_11030); acetyl-CoA carboxylase carboxyl transferase subunit beta: accD (OA04_30470); acetyl-CoA carboxylase biotin carboxyl carrier protein: accB (OA04_02970).
  3-Hydroxypropionyl-CoA => Propenoyl-CoA. 3-Hydroxypropionyl-CoA <=> Propenoyl-CoA + H2O (R03045, EC 4.2.1.17). Catalysed by 3-hydroxyacyl-CoA dehydrogenase / enoyl-CoA hydratase / 3-hydroxybutyryl-CoA epimerase: fadJ (OA04_30650); 3-hydroxyacyl-CoA dehydrogenase / enoyl-CoA hydratase / 3-hydroxybutyryl-CoA epimerase / enoyl-CoA isomerase: fadB (OA04_02240).
  Crotonoyl-CoA <=> (S)-3-Hydroxybutanoyl-CoA. (S)-3-Hydroxybutanoyl-CoA <=> Crotonoyl-CoA + H2O (R03026, EC 4.2.1.17). Catalysed by 3-hydroxyacyl-CoA dehydrogenase / enoyl-CoA hydratase / 3-hydroxybutyryl-CoA epimerase: fadJ; 3-hydroxyacyl-CoA dehydrogenase / enoyl-CoA hydratase / 3-hydroxybutyryl-CoA epimerase / enoyl-CoA isomerase: fadB.
  (S)-3-Hydroxybutanoyl-CoA <=> Acetoacetyl-CoA. (S)-3-Hydroxybutanoyl-CoA + NAD+ <=> Acetoacetyl-CoA + NADH + H+ (R01975, EC 1.1.1.35). Catalysed by 3-hydroxyacyl-CoA dehydrogenase / enoyl-CoA hydratase / 3-hydroxybutyryl-CoA epimerase: fadJ; 3-hydroxyacyl-CoA dehydrogenase / enoyl-CoA hydratase / 3-hydroxybutyryl-CoA epimerase / enoyl-CoA isomerase: fadB.
  (S)-Malate <=> Pyruvate. (S)-Malate + NAD+ <=> Pyruvate + CO2 + NADH + H+ (R00214, EC 1.1.1.38). Catalysed by malate dehydrogenase (oxaloacetate-decarboxylating): sfcA (OA04_27640).
  Acetate => Acetyl-CoA. ATP + Acetate + CoA <=> AMP + Diphosphate + Acetyl-CoA (R00235, EC 6.2.1.1). Catalysed by acetyl-CoA synthetase: acs (OA04_08000).
  CO2 => Formate. CO2 + Hydrogen <=> Formate (R12754, EC 1.17.98.5). Catalysed by formate dehydrogenase (hydrogenase) / hydrogen-dependent carbon dioxide reductase: fdhF (OA04_13050), fdhF_2 (OA04_28980).
  10-Formyltetrahydrofolate => 5,10-Methenyltetrahydrofolate. 5,10-Methenyltetrahydrofolate + H2O <=> 10-Formyltetrahydrofolate + H+ (R01655, EC 3.5.4.9). Catalysed by methylenetetrahydrofolate dehydrogenase (NADP+) / methenyltetrahydrofolate cyclohydrolase: folD (OA04_31440).
  5,10-Methenyltetrahydrofolate => 5,10-Methylenetetrahydrofolate. 5,10-Methylenetetrahydrofolate + NADP+ <=> 5,10-Methenyltetrahydrofolate + NADPH (R01220, EC 1.5.1.5). Catalysed by methylenetetrahydrofolate dehydrogenase (NADP+) / methenyltetrahydrofolate cyclohydrolase: folD.
  5,10-Methylenetetrahydrofolate => 5-Methyltetrahydrofolate. 5-Methyltetrahydrofolate + NAD+ <=> 5,10-Methylenetetrahydrofolate + NADH + H+ (R07168, EC 1.5.1.54). Catalysed by methylenetetrahydrofolate reductase (NADH): metF (OA04_43310).
  3-Oxopropanoate => Acetyl-CoA. 3-Oxopropanoate + CoA + NAD+ <=> Acetyl-CoA + CO2 + NADH + H+ (R00705, EC 1.2.1.18, 1.2.1.27). Catalysed by malonate-semialdehyde dehydrogenase (acetylating) / methylmalonate-semialdehyde dehydrogenase: iolA (OA04_15330).
  3-Oxopropanoate => Acetyl-CoA. 3-Oxopropanoate + CoA + NADP+ <=> Acetyl-CoA + CO2 + NADPH + H+ (R00706, EC 1.2.1.18). Catalysed by malonate-semialdehyde dehydrogenase (acetylating) / methylmalonate-semialdehyde dehydrogenase: iolA.
  Oxaloacetate => Phosphoenolpyruvate. ATP + Oxaloacetate <=> ADP + Phosphoenolpyruvate + CO2 (R00341, EC 4.1.1.49). Catalysed by phosphoenolpyruvate carboxykinase (ATP): pckA (OA04_41580).
  (S)-Malate <=> Pyruvate + CO2. (S)-Malate + NADP+ <=> Pyruvate + CO2 + NADPH + H+ (R00216, EC 1.1.1.40). Catalysed by malate dehydrogenase (oxaloacetate-decarboxylating)(NADP+): maeB (OA04_08740).
  D-Ribose 5-phosphate <=> 5-Phospho-alpha-D-ribose 1-diphosphate. ATP + D-Ribose 5-phosphate <=> AMP + 5-Phospho-alpha-D-ribose 1-diphosphate (R01049, EC 2.7.6.1). Catalysed by ribose-phosphate pyrophosphokinase: prs (OA04_21540).
  (Z)-But-2-ene-1,2,3-tricarboxylate <=> (2S,3R)-3-Hydroxybutane-1,2,3-tricarboxylate. (2S,3R)-3-Hydroxybutane-1,2,3-tricarboxylate <=> (Z)-But-2-ene-1,2,3-tricarboxylate + H2O (R04425, EC 4.2.1.99). Catalysed by aconitate hydratase 2 / 2-methylisocitrate dehydratase: acnB; aconitate hydratase A / 2-methylisocitrate dehydratase: acnA.
  2-Oxoglutarate => Succinyl-CoA. 2-Oxoglutarate + CoA + NAD+ <=> Succinyl-CoA + CO2 + NADH + H+ (R08549, EC 1.2.1.105). Catalysed by 2-oxoglutarate dehydrogenase E1 component: sucA; dihydrolipoyl dehydrogenase: lpdA; 2-oxoglutarate dehydrogenase E2 component (dihydrolipoamide succinyltransferase): sucB.
  alpha-D-Glucose 6-phosphate <=> beta-D-Fructose 6-phosphate (R02740, EC 5.3.1.9). Catalysed by glucose-6-phosphate isomerase: pgi.
  L-Serine => Ammonia + Pyruvate. L-Serine <=> Pyruvate + Ammonia (R00220, EC 4.3.1.17, 4.3.1.19). Catalysed by L-serine dehydratase: sdaA (OA04_23330), sdaB (OA04_31530); threonine dehydratase: tdcB (OA04_28210), ilvA (OA04_42980).
  D-Gluconic acid => 6-Phospho-D-gluconate. ATP + D-Gluconic acid <=> ADP + 6-Phospho-D-gluconate (R01737, EC 2.7.1.12). Catalysed by gluconokinase: gntK (OA04_42140).
  Formaldehyde => Formate. S-Formylglutathione + H2O <=> Formate + Glutathione (R00527, EC 3.1.2.12). Catalysed by S-formylglutathione hydrolase: yeiG (OA04_26120).
  Formaldehyde => Formate. S-(Hydroxymethyl)glutathione + NAD+ <=> S-Formylglutathione + NADH + H+ (R06983, EC 1.1.1.284). Catalysed by S-(hydroxymethyl)glutathione dehydrogenase / alcohol dehydrogenase: adhC (OA04_26110).

Modules complete in this genome:
  Serine biosynthesis, glycerate-3P => serine (M00020)
  Cysteine biosynthesis, serine => cysteine (M00021)
  Citrate cycle, first carbon oxidation, oxaloacetate => 2-oxoglutarate (M00010)
  Citrate cycle, second carbon oxidation, 2-oxoglutarate => oxaloacetate (M00011)
  Glyoxylate cycle (M00012)
  Glycolysis, core module involving three-carbon compounds (M00002)
  Pentose phosphate pathway (Pentose phosphate cycle) (M00004)
  PRPP biosynthesis, ribose-5P => PRPP (M00005)
  Pentose phosphate pathway, oxidative phase, glucose-6P => ribulose-5P (M00006)
  Glycolysis (Embden-Meyerhof pathway), glucose => pyruvate (M00001)
  Pentose phosphate pathway, non-oxidative phase, fructose-6P => ribose-5P (M00007)
  Citrate cycle (TCA cycle, Krebs cycle) (M00009)
  Glycine cleavage system (M00621)
  Phosphate acetyltransferase-acetate kinase pathway, acetyl-CoA => acetate (M00579)
  CAM (Crassulacean acid metabolism), dark (M00168)
  Pyruvate oxidation, pyruvate => acetyl-CoA (M00307)
